One subsystem of SRR9274739.asm1 (Gibbons-Lab/2021_microbiome_course_data), a genome-scale metabolic model of an organism or community that the file does not name: 3 reactions and 2 genes.
The model file names no subsystems; reactions are grouped by the subsystem or pathway that their identifiers have in BiGG, VMH, KEGG or MetaCyc, so a group may be only a fragment of its pathway.

- 2-(alpha-Hydroxyethyl)thiamine diphosphate + Pyruvate → (S)-2-Acetolactate + Thiamine diphosphate in the cytosol. Acetolactate synthase (step 2), encoded by k141_107_42.
- (S)-2-Aceto-2-hydroxybutanoate → (R)-3-Hydroxy-3-methyl-2-oxopentanoate in the cytosol. Ketol-acid reductoisomerase, encoded by k141_67_4.
- (R)-3-Hydroxy-3-methyl-2-oxopentanoate + H+ + NADPH → (R)-2,3-Dihydroxy-3-methylpentanoate + NADP+ in the cytosol. Ketol-acid reductoisomerase, (R)-2,3-Dihydroxy-3-methylpentanoate forming, encoded by k141_67_4.

Subsystem: Amino acid metabolism: Valine, Leucine and Isoleucine biosynthesis